Aliivibrio_sp_A16_bc60_testmultiplegenomes (TheMEMOLab/SalmonMicrobialGenomeAtlas_SMGA): Cholesterol metabolism
Organism: an organism or community that the file does not name
5 reactions and 4 genes.

1. Dimethylallyltranstransferase, EC 2.5.1.1
   Dimethylallyl diphosphate + Isopentenyl diphosphate => Geranyl diphosphate + Diphosphate  (cytosol)
   Genes: Aliivibrio_sp._A16_bc60__testmultiplegenomes.RAST.CDS.1331

2. Geranyltranstransferase, EC 2.5.1.10
   Geranyl diphosphate + Isopentenyl diphosphate => Farnesyl diphosphate + Diphosphate  (cytosol)
   Genes: Aliivibrio_sp._A16_bc60__testmultiplegenomes.RAST.CDS.1331

3. Farnesyltranstransferase (Trans, Trans, Cis-Geranylgeranyl Diphosphate-Generating), EC 2.5.1.-
   Farnesyl diphosphate + Isopentenyl diphosphate => Diphosphate + trans,trans,cis-Geranylgeranyl diphosphate  (cytosol)
   Genes: Aliivibrio_sp._A16_bc60__testmultiplegenomes.RAST.CDS.12

4. Octaprenyl pyrophosphate synthase, EC 2.5.1.90
   Farnesyl diphosphate + 5 Isopentenyl diphosphate => all-trans-Octaprenyl diphosphate + 5 Diphosphate  (cytosol)
   Genes: Aliivibrio_sp._A16_bc60__testmultiplegenomes.RAST.CDS.878

5. (R)-Mevalonate:NADP+ Oxidoreductase (Coa Acylating)
   CoA + (R)-mevalonate + 2 NADP+ <=> 2 H+ + Hydroxymethylglutaryl-CoA + 2 NADPH  (cytosol)
   Genes: Aliivibrio_sp._A16_bc60__testmultiplegenomes.RAST.CDS.3412

Genes: Aliivibrio_sp._A16_bc60__testmultiplegenomes.RAST.CDS.1331, Aliivibrio_sp._A16_bc60__testmultiplegenomes.RAST.CDS.12, Aliivibrio_sp._A16_bc60__testmultiplegenomes.RAST.CDS.878, Aliivibrio_sp._A16_bc60__testmultiplegenomes.RAST.CDS.3412